A KEGG organism pathway
Organism: Streptomyces sp. HP-A2021 (Prokaryotes > Bacteria > Actinomycetota > Streptomyces)
Derived from the reference map by orthology, which does not show that the pathway is active here.
Only part of this genome's gene assignments is listed here.

## Reactions
* alpha-D-Galactose => alpha-D-Galactose 1-phosphate. ATP + alpha-D-Galactose <=> ADP + alpha-D-Galactose 1-phosphate (R01092, EC 2.7.1.6). Catalysed by galactokinase: galK (MQE23_26285).
* alpha-D-Glucose <=> alpha-D-Glucose 6-phosphate. ATP + alpha-D-Glucose <=> ADP + alpha-D-Glucose 6-phosphate (R01786, EC 2.7.1.2). Catalysed by glucokinase: MQE23_24650.
* Galactan => D-Galactose. Galactan + H2O <=> D-Galactose + Galactan (R01105, EC 3.2.1.23). Catalysed by beta-galactosidase: MQE23_11400.
* D-Glucose 1-phosphate <=> UDP-glucose. UTP + D-Glucose 1-phosphate <=> Diphosphate + UDP-glucose (R00289, EC 2.7.7.9). Catalysed by UTP--glucose-1-phosphate uridylyltransferase: galU (MQE23_26030).
* D-Glucose 1-phosphate <=> alpha-D-Glucose 6-phosphate (R00959, EC 5.4.2.2). Catalysed by phosphoglucomutase: pgm (MQE23_01005).

This pathway is Galactose metabolism - Streptomyces sp. HP-A2021.
KEGG pathway sthp00052
Class: Metabolism > Carbohydrate metabolism

## Modules complete in this genome
* UDP-Gal biosynthesis, Gal => UDP-Gal (M00554)
